iCTH775 (maranasgroup/iCTH669): Lysine biosynthesis
Organism: an organism or community that the file does not name
4 reactions and 5 genes.
The model file names no subsystems; reactions are grouped by the subsystem or pathway that their identifiers have in BiGG, VMH, KEGG or MetaCyc, so a group may be only a fragment of its pathway.

1. meso-2,6-diaminoheptanedioate:NADP+ oxidoreductase (deaminating) (DHDOR), EC 1.4.1.16
   L-2-Amino-6-oxopimelate + H plus c + NADPH_c + NH3_c -> meso 2 6 Diaminopimelate c + H2O_c + NADP_c  (cytosol)
   Genes: CLO1313_RS06575_CDS_1 [CLO1313_RS06575]
   Rhea 13561, 13562, 13563, 13564; KEGG R02755; MetaNetX MNXR7282

2. L-2,3,4,5-tetrahydrodipicolinate N2-acetyltransferase (THPAT), EC 2.3.1.89
   Acetyl CoA c + H2O_c + tetrahydrodipicolinate_c -> CoA_c + L 2 Acetamido 6 oxopimelate c  (cytosol)
   KEGG R04364

3. E N-acetyl-L,L-diaminopimelate aminotransferase (ADAPAT), EC 2.6.1.-
   L Glutamate c + L 2 Acetamido 6 oxopimelate c -> 2 Oxoglutarate c + N acetyl LL 2 6 diaminopimelate c  (cytosol)
   Genes: GenBank_aminotransferase_class_I_and_II_0363 or GenBank_aminotransferase_class_I_and_II_2793
   KEGG R004467

4. Dihydrodipicolinate reductase (NADH) (DHDPRx_r), EC 1.17.1.8
   Dihydrodipicolinate_c + H plus c + NADH_c <-> NAD_c + tetrahydrodipicolinate_c  (cytosol)
   Genes: CLO1313_RS06365_CDS_1 [CLO1313_RS06365] or CLO1313_RS05540_CDS_1 [CLO1313_RS05540]
   KEGG R04198; MetaNetX MNXR134417